KBase model GCF_000014705.1: Phenylalanine metabolism
Organism: Shewanella frigidimarina NCIMB 400
6 reactions and 10 genes.
The model file names no subsystems; reactions are grouped by the subsystem or pathway that their identifiers have in BiGG, VMH, KEGG or MetaCyc, so a group may be only a fragment of its pathway.

1. acetaldehyde:NAD+ oxidoreductase (CoA-acetylating), EC 1.2.1.10
   NAD + CoA + Acetaldehyde <-> NADH + Acetyl-CoA + H+  (cytosol)
   Genes: adhE [SFRI_RS09760]

2. L-Phenylalanine,tetrahydrobiopterin:oxygen oxidoreductase (4-hydroxylating), EC 1.14.16.1
   O2 + L-Phenylalanine + Tetrahydrobiopterin -> H2O + L-Tyrosine + Dihydrobiopterin  (cytosol)
   Genes: phhA [SFRI_RS06825]

3. (S)-3-hydroxyacyl-CoA:NAD+ oxidoreductase, EC 1.1.1.157, 1.1.1.35
   NAD + 4 H+ + (3S)-3-Hydroxyadipyl-CoA <-> NADH + 3-Oxoadipyl-CoA  (cytosol)
   Genes: fadJ [SFRI_RS13780] and SFRI_RS06890 and fadB [SFRI_RS00065]

4. 2-oxopent-4-enoate hydratase, EC 4.2.1.80
   H2O + Oxopent-4-enoate -> 4-Hydroxy-2-oxovalerate  (cytosol)
   Genes: SFRI_RS06265 and SFRI_RS10675

5. L-Phenylalanine:2-oxoglutarate aminotransferase, EC 2.6.1.1, 2.6.1.5, 2.6.1.57
   2-Oxoglutarate + L-Phenylalanine <-> L-Glutamate + Phenylpyruvate  (cytosol)
   Genes: SFRI_RS10405 or hisC [SFRI_RS08845]

6. Phenylpyruvate:oxygen oxidoreductase (hydroxylating,decarboxylating), EC 1.13.11.27
   O2 + Phenylpyruvate -> CO2 + 2-Hydroxyphenylacetate  (cytosol)
   Genes: hppD [SFRI_RS11970]

Genes: adhE, hppD, phhA, fadJ, SFRI_RS06890, fadB, SFRI_RS06265, SFRI_RS10675, SFRI_RS10405, hisC